Vitamin B2 metabolism in Moraxella bovoculi 237
Subsystem of AGORA2 Moraxella bovoculi 237, a genome-scale metabolic model of Moraxella bovoculi 237, version 2.01. It holds 11 reactions and 10 genes.
Reactions are grouped by the subsystem they have in other AGORA2 strains.

1. 3,4-Dihydroxy-2-butanone-4-phosphate synthase (DB4PS), EC 4.1.99.12
   D-ribulose 5-phosphate(2-) → 3,4-dihydroxy-2-butanone 4-phosphate + Formate + H+  (cytoplasm)
   Genes: MBO_RS03530 and (MBO_RS02800 or MBO_RS03530)

2. riboflavin synthase (RBFSa), EC 2.5.1.9
   4-(1-D-Ribitylamino)-5-aminouracil + 3,4-dihydroxy-2-butanone 4-phosphate → 6,7-Dimethyl-8-(1-D-ribityl)lumazine + 2 H2O + phosphate  (cytoplasm)
   Genes: MBO_RS00290

3. riboflavin synthase (RBFSb), EC 2.5.1.9
   2 6,7-Dimethyl-8-(1-D-ribityl)lumazine → 4-(1-D-Ribitylamino)-5-aminouracil + Riboflavin  (cytoplasm)
   Genes: MBO_RS03495

4. Riboflavin Kinase (RBFK), EC 2.7.1.26
   ATP + Riboflavin → ADP + FMN + H+  (cytoplasm)
   Genes: MBO_RS04870 and MBO_RS04870

5. FMN Adenylyltransferase (FMNAT), EC 2.7.7.2
   ATP + FMN + H+ → FAD + Diphosphate  (cytoplasm)
   Genes: MBO_RS04870 and MBO_RS04870

6. Ferroxidase (FERO), EC 1.16.3.1
   4 Fe2+ + 4 H+ + O2 → 4 Fe3+ + 2 H2O  (cytoplasm)
   Genes: MBO_RS07825

7. GTP cyclohydrolase II (GTPCII), EC 3.5.4.25
   GTP + 3 H2O → 2,5-Diamino-6-hydroxy-4-(5-phosphoribosylamino)-pyrimidine + Formate + 2 H+ + Diphosphate  (cytoplasm)
   Genes: MBO_RS03530 or MBO_RS02800

8. diaminohydroxyphosphoribosylaminopyrimidine deaminase (DHPPDA), EC 3.5.4.26
   2,5-Diamino-6-hydroxy-4-(5-phosphoribosylamino)-pyrimidine + H2O + H+ → 5-Amino-6-(5-phosphoribosylamino)uracil + Ammonium  (cytoplasm)
   Genes: MBO_RS03490 and MBO_RS03490

9. 5-amino-6-(5-phosphoribosylamino)uracil reductase (APRAUR), EC 1.1.1.193
   5-Amino-6-(5-phosphoribosylamino)uracil + H+ + NADPH → 5-Amino-6-(5-phosphoribitylamino)uracil + NADP+  (cytoplasm)
   Genes: MBO_RS03490

10. GTP diphosphokinase (GTPDPK), EC 2.7.6.5
   ATP + GTP → AMP + Guanosine 3-diphosphate 5-triphosphate + H+  (cytoplasm)
   Genes: MBO_RS00350 or MBO_RS00065

11. 5-Nucleotidase (dTMP) (NTD5_a), EC 3.1.3.35, 3.1.3.5, 3.1.3.89
   H2O + NMN → phosphate + N-Ribosylnicotinamide  (cytoplasm)
   Genes: MBO_RS05495